Porphyrin and chlorophyll metabolism in Parabacteroides merdae ATCC 43184
Subsystem of Parabacteroides merdae ATCC 43184 (cgj-tang/MAMBO_MCMC_run), a genome-scale metabolic model of Parabacteroides merdae ATCC 43184. It holds 8 reactions and 9 genes.
The model file names no subsystems; reactions are grouped by the subsystem or pathway that their identifiers have in BiGG, VMH, KEGG or MetaCyc, so a group may be only a fragment of its pathway.

1. cob(I)yrinic acid a,c-diamide adenosyltransferase (CYRDAAT), EC 2.5.1.17
   ATP + Cob(I)yrinate a,c diamide + proton => Adenosyl cobyrinate diamide + triphosphate(5-)  (cytosol)
   Genes: 0000000.0.peg.138 or 0000000.0.peg.2951

2. ferroxidase (FERO), EC 1.16.3.1
   4 Fe2+ + 4 proton + O2 => 4 Fe3+ + 2 Water  (cytosol)
   Genes: 0000000.0.peg.2217

3. precorrin-3B C17-methyltransferase (PC17M), EC 2.1.1.131
   S-Adenosyl-L-methionine + Precorrin 3B => S-Adenosyl-L-homocysteine + 3 proton + Precorrin 4  (cytosol)
   Genes: 0000000.0.peg.2562

4. precorrin-4 C11-methyltransferase (PC11M), EC 2.1.1.133
   S-Adenosyl-L-methionine + Precorrin 4 => S-Adenosyl-L-homocysteine + proton + Precorrin 5  (cytosol)
   Genes: 0000000.0.peg.2560

5. precorrin-2 C20-methyltransferase (PC20M), EC 2.1.1.130
   S-Adenosyl-L-methionine + dihydrosirohydrochlorin => S-Adenosyl-L-homocysteine + proton + Precorrin 3 A  (cytosol)
   Genes: 0000000.0.peg.2553

6. precorrin-6A reductase (PC6AR), EC 1.3.1.54
   proton + Nicotinamide adenine dinucleotide phosphate - reduced + Precorrin 6A => Nicotinamide adenine dinucleotide phosphate + Precorrin 6B  (cytosol)
   Genes: 0000000.0.peg.2559

7. precorrin-6Y C5,15-methyltransferase (decarboxylating) (PC6YM), EC 2.1.1.132
   2 S-Adenosyl-L-methionine + Precorrin 6B => 2 S-Adenosyl-L-homocysteine + carbon dioxide + 2 proton + Precorrin 8  (cytosol)
   Genes: 0000000.0.peg.2561 or 0000000.0.peg.2561

8. Hydrogenobyrinate  <=> Hydrogenobyrinate a,c diamide (R05224), EC 6.3.5.9, 6.3.5.11
   2 ATP + 2 L-glutamine + Water + Hydrogenobyrinate => 2 ADP + 2 L-glutamate(1-) + proton + Hydrogenobyrinate a,c diamide + Diphosphate  (cytosol)
   Genes: 0000000.0.peg.2950